Nucleotide Salvage Pathway in an organism or community that the file does not name
Subsystem of SRR9206270.asm1 (Gibbons-Lab/2021_microbiome_course_data), a genome-scale metabolic model of an organism or community that the file does not name. It holds 125 reactions and 62 genes.
The model file names no subsystems; reactions are grouped by the subsystem or pathway that their identifiers have in BiGG, VMH, KEGG or MetaCyc, so a group may be only a fragment of its pathway.

1. 2',3'-cyclic-nucleotide phosphodiesterase (UMP) (periplasm), EC 3.1.4.16
   2',3'-Cyclic UMP + H2O => 3 UMP + H+  (periplasm)
   Genes: k141_84_13

2. 3'-nucleotidase (UMP) (periplasm), EC 3.1.3.6
   3 UMP + H2O => Phosphate + Uridine  (periplasm)
   Genes: k141_84_13

3. 2',3'-cyclic-nucleotide phosphodiesterase (CMP) (periplasm), EC 3.1.4.16
   2',3'-Cyclic CMP + H2O => 3 CMP + H+  (periplasm)
   Genes: k141_84_13

4. 3'-nucleotidase (CMP) (periplasm), EC 3.1.3.6
   3 CMP + H2O => Cytidine + Phosphate  (periplasm)
   Genes: k141_84_13

5. 2',3'-cyclic-nucleotide phosphodiesterase (AMP) (periplasm), EC 3.1.4.16
   2',3'-Cyclic AMP + H2O => 3 AMP + H+  (periplasm)
   Genes: k141_84_13

6. 3'-nucleotidase (AMP) (periplasm), EC 3.1.3.6
   3 AMP + H2O => Adenosine + Phosphate  (periplasm)
   Genes: k141_84_13

7. 2',3'-cyclic-nucleotide phosphodiesterase (GMP) (periplasm), EC 3.1.4.16
   2',3'-Cyclic GMP + H2O => Guanosine 3 phosphate + H+  (periplasm)
   Genes: k141_84_13

8. 3'-nucleotidase (GMP) (periplasm), EC 3.1.3.6
   Guanosine 3 phosphate + H2O => Guanosine + Phosphate  (periplasm)
   Genes: k141_84_13

9. Adenylate kinase, EC 2.7.4.3
   AMP + ATP <=> 2 ADP  (cytosol)
   Genes: k141_108_111

10. Adentylate kinase (GTP), EC 2.7.4.10, 2.7.4.4
   AMP + GTP <=> ADP + GDP  (cytosol)
   Genes: k141_108_111

11. Adenylate cyclase, EC 4.6.1.1
   ATP => CAMP + Diphosphate  (cytosol)

12. 3',5'-cyclic-nucleotide phosphodiesterase, EC 3.1.4.17, 3.1.4.53
   CAMP + H2O => AMP + H+  (cytosol)
   Genes: k141_112_131

13. AMP nucleosidase, EC 3.2.2.4
   AMP + H2O => Adenine + Alpha-D-Ribose 5-phosphate  (cytosol)
   Genes: k141_22_207

14. Adenine phosphoribosyltransferase, EC 2.4.2.7, 2.4.2.8
   Adenine + 5-Phospho-alpha-D-ribose 1-diphosphate => AMP + Diphosphate  (cytosol)
   Genes: k141_108_110 or k141_115_21 or k141_120_161 or k141_89_29

15. Purine-nucleoside phosphorylase (Adenosine), EC 2.4.2.1
   Adenosine + Phosphate <=> Adenine + Alpha-D-Ribose 1-phosphate  (cytosol)
   Genes: k141_101_169 or k141_78_10

16. Purine-nucleoside phosphorylase (Deoxyadenosine), EC 2.4.2.1
   Deoxyadenosine + Phosphate <=> 2-Deoxy-D-ribose 1-phosphate + Adenine  (cytosol)
   Genes: k141_101_169 or k141_78_10

17. Deoxyuridine phosphorylase, EC 2.4.2.1, 2.4.2.2, 2.4.2.3, 2.4.2.4
   Deoxyuridine + Phosphate <=> 2-Deoxy-D-ribose 1-phosphate + Uracil  (cytosol)
   Genes: k141_101_169 or k141_78_10

18. Purine-nucleoside phosphorylase (Deoxyguanosine), EC 2.4.2.1, 2.4.2.4
   Deoxyguanosine + Phosphate <=> 2-Deoxy-D-ribose 1-phosphate + Guanine  (cytosol)
   Genes: k141_101_169 or k141_78_10

19. Purine-nucleoside phosphorylase (Deoxyinosine), EC 2.4.2.1, 2.4.2.4
   Deoxyinosine + Phosphate <=> 2-Deoxy-D-ribose 1-phosphate + Hypoxanthine  (cytosol)
   Genes: k141_101_169 or k141_78_10

20. Thymidine phosphorylase, EC 2.4.2.2, 2.4.2.4
   Phosphate + Thymidine <=> 2-Deoxy-D-ribose 1-phosphate + Thymine  (cytosol)
   Genes: k141_78_10

21. Hypoxanthine phosphoribosyltransferase (Hypoxanthine), EC 2.4.2.8
   Hypoxanthine + 5-Phospho-alpha-D-ribose 1-diphosphate => IMP + Diphosphate  (cytosol)
   Genes: k141_108_110

22. 5'-nucleotidase (IMP), EC 3.1.3.5, 3.1.3.99
   H2O + IMP => Inosine + Phosphate  (cytosol)
   Genes: k141_94_63

23. Purine-nucleoside phosphorylase (Inosine), EC 2.4.2.1, 2.4.2.15
   Inosine + Phosphate <=> Hypoxanthine + Alpha-D-Ribose 1-phosphate  (cytosol)
   Genes: k141_101_169 or k141_78_10

24. Purine-nucleoside phosphorylase (Guanosine), EC 2.4.2.1, 2.4.2.15
   Guanosine + Phosphate <=> Guanine + Alpha-D-Ribose 1-phosphate  (cytosol)
   Genes: k141_101_169 or k141_78_10

25. Guanine deaminase, EC 3.5.4.3
   Guanine + H2O + H+ => Ammonium + Xanthine  (cytosol)
   Genes: k141_37_38

26. Purine-nucleoside phosphorylase (Xanthosine), EC 2.4.2.-, 2.4.2.1
   Phosphate + Xanthosine <=> Alpha-D-Ribose 1-phosphate + Xanthine  (cytosol)
   Genes: k141_78_10

27. Xanthine phosphoribosyltransferase, EC 2.4.2.22, 2.4.2.8
   5-Phospho-alpha-D-ribose 1-diphosphate + Xanthine => Diphosphate + Xanthosine 5'-phosphate  (cytosol)
   Genes: k141_108_110 or k141_89_29

28. 5'-nucleotidase (XMP), EC 3.1.3.5
   H2O + Xanthosine 5'-phosphate => Phosphate + Xanthosine  (cytosol)
   Genes: k141_5_38 or k141_84_13 or k141_94_63

29. Guanine phosphoribosyltransferase, EC 2.4.2.22, 2.4.2.7, 2.4.2.8
   Guanine + 5-Phospho-alpha-D-ribose 1-diphosphate => GMP + Diphosphate  (cytosol)
   Genes: k141_108_110 or k141_115_21 or k141_120_161

30. Guanylate kinase (GMP:ATP), EC 2.7.4.8
   ATP + GMP <=> ADP + GDP  (cytosol)
   Genes: k141_68_126

31. 5'-nucleotidase (GMP), EC 3.1.3.5
   GMP + H2O => Guanosine + Phosphate  (cytosol)
   Genes: k141_5_38 or k141_84_13 or k141_94_63

32. Dihydrouracil dehydrogenase (NAD), EC 1.3.1.1
   5,6-dihydrouracil + NAD+ <=> H+ + NADH + Uracil  (cytosol)
   Genes: k141_108_35

33. Uracil phosphoribosyltransferase, EC 2.4.2.9
   5-Phospho-alpha-D-ribose 1-diphosphate + Uracil => Diphosphate + UMP  (cytosol)
   Genes: k141_104_32

34. 5'-nucleotidase (UMP), EC 3.1.3.5
   H2O + UMP => Phosphate + Uridine  (cytosol)
   Genes: k141_5_38 or k141_94_63

35. Uridine kinase  ATPUridine, EC 2.7.1.213, 2.7.1.48
   ATP + Uridine => ADP + H+ + UMP  (cytosol)
   Genes: k141_53_12 or k141_87_80

36. UMP kinase, EC 2.7.4.14, 2.7.4.22, 2.7.4.4
   ATP + UMP <=> ADP + UDP  (cytosol)
   Genes: k141_108_33 or k141_119_116 or k141_68_227 or (k141_119_116 and k141_68_227)

37. Uridine kinase (GTP:Uridine), EC 2.7.1.48
   GTP + Uridine => GDP + H+ + UMP  (cytosol)
   Genes: k141_53_12 or k141_87_80

38. Ap4A synthetase, EC 2.7.7
   2 ATP + H+ => P1,P4-Bis(5'-adenosyl) tetraphosphate + Diphosphate  (cytosol)
   Genes: k141_57_46 or k141_68_287

39. Ap4A hydrolase, EC 3.6.1.41
   P1,P4-Bis(5'-adenosyl) tetraphosphate + H2O => 2 ADP + 2 H+  (cytosol)

40. ATP amine hydrolysis (spontaneous), EC 3.5.4.17, 3.5.4.18
   ATP + H2O + H+ => ITP + Ammonium  (cytosol)
   Genes: none (spontaneous)

41. Adentylate kinase (ITP)
   AMP + ITP <=> ADP + IDP  (cytosol)
   Genes: k141_108_111

42. Nucleoside-triphosphatase (ITP), EC 3.6.1.5
   H2O + ITP => H+ + IDP + Phosphate  (cytosol)
   Genes: k141_119_108

43. Nucleoside triphosphate pyrophosphorylase (itp), EC 3.6.1.-, 3.6.1.8, 3.6.1.9
   H2O + ITP => H+ + IMP + Diphosphate  (cytosol)
   Genes: k141_108_74 or k141_71_50

44. Cytosine deaminase, EC 3.5.4.1
   Cytosine + H2O + H+ => Ammonium + Uracil  (cytosol)
   Genes: k141_119_124

45. Cytidylate kinase (CMP), EC 2.7.4.14, 2.7.4.25
   ATP + CMP <=> ADP + CDP  (cytosol)
   Genes: k141_108_33 or k141_68_227

46. Nucleoside-diphosphate kinase (ATP:CDP), EC 2.7.4.6
   ATP + CDP <=> ADP + CTP  (cytosol)
   Genes: k141_108_111 or k141_50_31

47. Nucleoside-triphosphatase (CTP), EC 3.6.1.15, 3.6.1.5
   CTP + H2O => CDP + H+ + Phosphate  (cytosol)
   Genes: k141_119_108

48. Pyruvate kinase(4), EC 2.7.1.40
   CDP + H+ + Phosphoenolpyruvate => CTP + Pyruvate  (cytosol)
   Genes: k141_104_83

49. Nucleoside triphosphate pyrophosphorylase (ctp), EC 3.6.1.65, 3.6.1.8, 3.6.1.9
   CTP + H2O => CMP + H+ + Diphosphate  (cytosol)
   Genes: k141_108_74 or k141_91_13

50. Ribonucleoside triphosphate reductase  CTP, EC 1.17.4.2
   CTP + Reduced thioredoxin => DCTP + H2O + Oxidized thioredoxin  (cytosol)
   Genes: k141_119_129 or k141_68_39

51. DCTP deaminase, EC 3.5.4.13
   DCTP + H2O + H+ => DUTP + Ammonium  (cytosol)
   Genes: k141_112_77

52. DUTP diphosphatase, EC 3.6.1.-, 3.6.1.23, 3.6.1.9
   DUTP + H2O => DUMP + H+ + Diphosphate  (cytosol)
   Genes: k141_108_74 or k141_54_10 or k141_66_9

53. 5'-nucleotidase (dUMP), EC 3.1.3.5, 3.1.3.89
   DUMP + H2O => Deoxyuridine + Phosphate  (cytosol)
   Genes: k141_5_38

54. Deoxyuridine kinase (ATP:Deoxyuridine), EC 2.7.1.145, 2.7.1.21
   ATP + Deoxyuridine => ADP + DUMP + H+  (cytosol)
   Genes: k141_119_85

55. Thymidylate synthase, EC 2.1.1.45
   DUMP + 5,10-Methylenetetrahydrofolate => 7,8-Dihydrofolate + DTMP  (cytosol)
   Genes: k141_68_214

56. DTMP kinase, EC 2.7.4.12, 2.7.4.13, 2.7.4.9
   ATP + DTMP <=> ADP + DTDP  (cytosol)

57. Nucleoside-diphosphate kinase (ATP:dTDP), EC 2.7.4.6
   ATP + DTDP <=> ADP + DTTP  (cytosol)
   Genes: k141_108_111 or k141_50_31

58. Nucleoside triphosphate pyrophosphorylase (dttp), EC 3.6.1.19, 3.6.1.9
   DTTP + H2O => DTMP + H+ + Diphosphate  (cytosol)
   Genes: k141_108_74 or k141_98_16

59. 5'-nucleotidase (dTMP), EC 3.1.3.35, 3.1.3.5, 3.1.3.89
   DTMP + H2O => Phosphate + Thymidine  (cytosol)
   Genes: k141_5_38 or k141_94_63

60. Thymidine kinase (ATP:thymidine), EC 2.7.1.145, 2.7.1.21
   ATP + Thymidine => ADP + DTMP + H+  (cytosol)
   Genes: k141_119_85

61. Uridylate kinase (dUMP), EC 2.7.4.13, 2.7.4.4, 2.7.4.9
   ATP + DUMP <=> ADP + DUDP  (cytosol)
   Genes: k141_119_116 or k141_68_227

62. Nucleoside-diphosphate kinase (ATP:dUDP), EC 2.7.4.6
   ATP + DUDP <=> ADP + DUTP  (cytosol)
   Genes: k141_108_111 or k141_50_31

63. Nucleoside-diphosphate kinase (ATP:dCDP), EC 2.7.4.6
   ATP + DCDP <=> ADP + DCTP  (cytosol)
   Genes: k141_108_111 or k141_50_31

64. Nucleoside triphosphate pyrophosphorylase (dctp), EC 3.6.1.12, 3.6.1.65, 3.6.1.9
   DCTP + H2O => DCMP + H+ + Diphosphate  (cytosol)
   Genes: k141_108_74 or k141_91_13

65. Cytidylate kinase (dCMP), EC 2.7.4.13, 2.7.4.14, 2.7.4.25
   ATP + DCMP <=> ADP + DCDP  (cytosol)
   Genes: k141_68_227

66. 5'-nucleotidase (dCMP), EC 3.1.3.5, 3.1.3.89
   DCMP + H2O => Deoxycytidine + Phosphate  (cytosol)
   Genes: k141_5_38 or k141_94_63

67. Deoxycytidine deaminase, EC 3.5.4.5
   Deoxycytidine + H2O + H+ => Deoxyuridine + Ammonium  (cytosol)
   Genes: k141_112_77

68. Ribonucleoside-triphosphate reductase (CTP) (flavodoxin)
   CTP + Flavodoxin (reduced) - obsolete => DCTP + Flavodoxin (oxidized) - obsolete + H2O  (cytosol)
   Genes: (k141_16_31 and k141_68_39) or (k141_37_31 and k141_68_39) or (k141_16_31 and k141_68_39 and k141_68_40) or (k141_37_31 and k141_68_39 and k141_68_40)

69. Ribonucleoside-diphosphate reductase (CDP), EC 1.17.4.1
   CDP + Reduced thioredoxin => DCDP + H2O + Oxidized thioredoxin  (cytosol)
   Genes: k141_119_129 or k141_119_211 or k141_1_15 or k141_87_45

70. Diguanylate cyclase
   2 GTP => Cyclic diguanosine monophosphate + 2 Diphosphate  (cytosol)
   Genes: k141_122_2 or k141_16_38 or k141_35_6 or k141_58_126 or k141_83_23

71. GTP diphosphohydrolase, EC 3.6.1.5
   GTP + 2 H2O => GMP + 2 H+ + 2 Phosphate  (cytosol)
   Genes: k141_94_68

72. GTP amine hydrolysis (spontaneous)
   GTP + H2O + H+ => Ammonium + XTP  (cytosol)
   Genes: none (spontaneous)

73. Nucleoside triphosphate pyrophosphorylase (xtp), EC 3.6.1.-, 3.6.1.66
   H2O + XTP => H+ + Diphosphate + Xanthosine 5'-phosphate  (cytosol)
   Genes: k141_108_74 or k141_71_50

74. Guanylate cyclase, EC 4.6.1.1, 4.6.1.2
   GTP => 3',5'-Cyclic GMP + Diphosphate  (cytosol)
   Genes: k141_104_9 or k141_16_38

75. 3',5'-cyclic-nucleotide phosphodiesterase, EC 3.1.4.17, 3.1.4.35
   3',5'-Cyclic GMP + H2O => GMP + H+  (cytosol)
   Genes: k141_112_131

76. Linear diguanylate phosphodiesterase
   5-Phosphoguanylyl(3->5)guanosine + H2O => 2 GMP + H+  (cytosol)

77. Nucleoside-diphosphate kinase (ATP:GDP), EC 2.7.4.6
   ATP + GDP <=> ADP + GTP  (cytosol)
   Genes: k141_108_111 or k141_50_31

78. Nucleoside-diphosphate kinase (ATP:UDP), EC 2.7.4.6
   ATP + UDP <=> ADP + UTP  (cytosol)
   Genes: k141_108_111 or k141_50_31

79. Nucleoside triphosphate pyrophosphorylase (utp), EC 3.6.1.8, 3.6.1.9
   H2O + UTP => H+ + Diphosphate + UMP  (cytosol)
   Genes: k141_108_74 or k141_98_16

80. Ribonucleoside triphosphate reductase  UTP, EC 1.17.4.2
   Reduced thioredoxin + UTP => DUTP + H2O + Oxidized thioredoxin  (cytosol)
   Genes: k141_119_129 or k141_68_39

81. Ribonucleoside-triphosphate reductase (UTP) (flavodoxin)
   Flavodoxin (reduced) - obsolete + UTP => DUTP + Flavodoxin (oxidized) - obsolete + H2O  (cytosol)
   Genes: (k141_16_31 and k141_68_39) or (k141_37_31 and k141_68_39) or (k141_16_31 and k141_68_39 and k141_68_40) or (k141_37_31 and k141_68_39 and k141_68_40)

82. Nicotinate-nucleotide adenylyltransferase, EC 2.7.7.1, 2.7.7.18
   ATP + H+ + Nicotinate D-ribonucleotide <=> Deamino-NAD+ + Diphosphate  (cytosol)
   Genes: k141_68_128

83. 5'-nucleotidase (XMP), EC 3.1.3.5
   H2O + Xanthosine 5'-phosphate => Phosphate + Xanthosine  (periplasm)
   Genes: k141_84_13

84. 5'-nucleotidase (IMP), EC 3.1.3.5, 3.1.3.99
   H2O + IMP => Inosine + Phosphate  (periplasm)
   Genes: k141_84_13

85. 5'-nucleotidase (dIMP) (periplasm)
   DIMP C10H12N4O7P + H2O => Deoxyinosine + Phosphate  (periplasm)
   Genes: k141_84_13

86. 5'-nucleotidase (dUMP), EC 3.1.3.5, 3.1.3.89
   DUMP + H2O => Deoxyuridine + Phosphate  (periplasm)
   Genes: k141_84_13

87. 5'-nucleotidase (UMP), EC 3.1.3.5
   H2O + UMP => Phosphate + Uridine  (periplasm)
   Genes: k141_84_13

88. 5'-nucleotidase (dCMP), EC 3.1.3.5, 3.1.3.89
   DCMP + H2O => Deoxycytidine + Phosphate  (periplasm)
   Genes: k141_84_13

89. 5'-nucleotidase (CMP), EC 3.1.3.5, 3.1.3.91
   CMP + H2O => Cytidine + Phosphate  (cytosol)
   Genes: k141_5_38 or k141_94_63

90. Cytidine deaminase, EC 3.5.4.5
   Cytidine + H2O + H+ => Ammonium + Uridine  (cytosol)
   Genes: k141_42_28

91. ATP:cytidine 5'-phosphotransferase, EC 2.7.1.213, 2.7.1.48
   ATP + Cytidine => ADP + CMP + H+  (cytosol)
   Genes: k141_53_12 or k141_87_80

92. Cytidine kinase (GTP), EC 2.7.1.213, 2.7.1.48
   Cytidine + GTP => CMP + GDP + H+  (cytosol)
   Genes: k141_53_12 or k141_87_80

93. 5'-nucleotidase (dTMP), EC 3.1.3.35, 3.1.3.5, 3.1.3.89
   DTMP + H2O => Phosphate + Thymidine  (periplasm)
   Genes: k141_84_13

94. 5'-nucleotidase (dAMP), EC 3.1.3.5, 3.1.3.89
   DAMP + H2O => Deoxyadenosine + Phosphate  (periplasm)
   Genes: k141_84_13

95. 5'-nucleotidase (AMP), EC 3.1.3.5
   AMP + H2O => Adenosine + Phosphate  (cytosol)
   Genes: k141_5_38 or k141_84_13 or k141_94_63

96. Adenosine deaminase, EC 3.5.4.4
   Adenosine + H2O + H+ => Inosine + Ammonium  (cytosol)
   Genes: k141_119_124

97. Adenosine kinase, EC 2.7.1.20, 2.7.1.74
   Adenosine + ATP => ADP + AMP + H+  (cytosol)
   Genes: k141_104_40 or k141_108_111

98. 5'-nucleotidase (dGMP), EC 3.1.3.5, 3.1.3.89
   DGMP + H2O => Deoxyguanosine + Phosphate  (periplasm)
   Genes: k141_84_13

99. Nucleoside-triphosphatase (GTP), EC 3.6.1.15, 3.6.1.5, 3.6.5.1, 3.6.5.2, 3.6.5.3, 3.6.5.4, 3.6.5.5, 3.6.5.6
   GTP + H2O => GDP + H+ + Phosphate  (cytosol)
   Genes: k141_119_100 or k141_119_108 or k141_120_14 or k141_52_38 or k141_94_45 or (k141_119_188 and k141_52_26 and k141_52_38 and k141_71_50)

100. Nucleoside triphosphate pyrophosphorylase (gtp), EC 3.6.1.-, 3.6.1.8, 3.6.1.9
   GTP + H2O => GMP + H+ + Diphosphate  (cytosol)
   Genes: k141_104_56 or k141_108_74

101. Nucleoside triphosphate pyrophosphorylase (atp), EC 3.6.1.8, 3.6.1.9
   ATP + H2O => AMP + H+ + Diphosphate  (cytosol)
   Genes: k141_108_74

102. Nucleoside triphosphate tripolyhydrolase
   GTP + H2O => Guanosine + Inorganic triphosphate  (cytosol)
   Genes: k141_54_11

103. Pyruvate kinase(2), EC 2.7.1.40
   H+ + Phosphoenolpyruvate + UDP => Pyruvate + UTP  (cytosol)
   Genes: k141_104_83

104. Pyruvate kinase(3), EC 2.7.1.40
   GDP + H+ + Phosphoenolpyruvate => GTP + Pyruvate  (cytosol)
   Genes: k141_104_83

105. Ribonucleoside-diphosphate reductase (ADP), EC 1.17.4.1
   ADP + Reduced thioredoxin => DADP + H2O + Oxidized thioredoxin  (cytosol)
   Genes: k141_119_129 or k141_119_211 or k141_1_15 or k141_87_45

106. Deoxyadenylate kinase, EC 2.7.4.11, 2.7.4.13, 2.7.4.3
   ATP + DAMP <=> ADP + DADP  (cytosol)
   Genes: k141_108_111

107. Nucleoside-diphosphate kinase (ATP:dADP), EC 2.7.4.6
   ATP + DADP <=> ADP + DATP  (cytosol)
   Genes: k141_108_111 or k141_50_31

108. DATP amine hydrolysis (spontaneous)
   DATP + H2O + H+ => DITP(4-) + Ammonium  (cytosol)
   Genes: none (spontaneous)

109. Nucleoside-triphosphatase (dITP)
   DITP(4-) + H2O => DIDP; 2'-deoxyinosine-5'-diphosphate(3-) + H+ + Phosphate  (cytosol)
   Genes: k141_71_50

110. Nucleoside triphosphate pyrophosphorylase (ditp), EC 3.6.1.-, 3.6.1.66
   DITP(4-) + H2O => DIMP C10H12N4O7P + H+ + Diphosphate  (cytosol)
   Genes: k141_108_74 or k141_71_50

111. 5'-nucleotidase (dIMP)
   DIMP C10H12N4O7P + H2O => Deoxyinosine + Phosphate  (cytosol)

112. Nucleoside triphosphate pyrophosphorylase (datp), EC 3.6.1.19, 3.6.1.9
   DATP + H2O => DAMP + H+ + Diphosphate  (cytosol)
   Genes: k141_108_74

113. 5'-nucleotidase (dAMP), EC 3.1.3.5, 3.1.3.89
   DAMP + H2O => Deoxyadenosine + Phosphate  (cytosol)
   Genes: k141_5_38 or k141_84_13 or k141_94_63

114. Deoxyadenosine deaminase, EC 3.5.4.4
   Deoxyadenosine + H2O + H+ => Deoxyinosine + Ammonium  (cytosol)
   Genes: k141_119_124

115. Ribonucleoside-diphosphate reductase (GDP), EC 1.17.4.1
   GDP + Reduced thioredoxin => DGDP + H2O + Oxidized thioredoxin  (cytosol)
   Genes: k141_119_129 or k141_119_211 or k141_1_15 or k141_87_45

116. Deoxyguanylate kinase (dGMP:ATP), EC 2.7.4.12, 2.7.4.13, 2.7.4.8
   ATP + DGMP <=> ADP + DGDP  (cytosol)
   Genes: k141_68_126

117. Nucleoside-diphosphate kinase (ATP:dGDP), EC 2.7.4.6
   ATP + DGDP <=> ADP + DGTP  (cytosol)
   Genes: k141_108_111 or k141_50_31

118. Nucleoside triphosphate pyrophosphorylase (dgtp), EC 3.6.1.-, 3.6.1.19, 3.6.1.9
   DGTP + H2O => DGMP + H+ + Diphosphate  (cytosol)
   Genes: k141_104_56 or k141_108_74

119. 5'-nucleotidase (dGMP), EC 3.1.3.5, 3.1.3.89
   DGMP + H2O => Deoxyguanosine + Phosphate  (cytosol)
   Genes: k141_5_38 or k141_84_13 or k141_94_63

120. Nucleoside triphosphate tripolyhydrolase, EC 3.1.5.1
   DGTP + H2O => Deoxyguanosine + Inorganic triphosphate  (cytosol)
   Genes: k141_54_11

121. Ribonucleoside-diphosphate reductase (UDP), EC 1.17.4.1
   Reduced thioredoxin + UDP => DUDP + H2O + Oxidized thioredoxin  (cytosol)
   Genes: k141_119_129 or k141_119_211 or k141_1_15 or k141_87_45

122. Ribonucleoside triphosphate reductase  ATP, EC 1.17.4.2
   ATP + Reduced thioredoxin => DATP + H2O + Oxidized thioredoxin  (cytosol)
   Genes: k141_119_129 or k141_68_39

123. Ribonucleoside-triphosphate reductase (ATP) (flavodoxin)
   ATP + Flavodoxin (reduced) - obsolete => DATP + Flavodoxin (oxidized) - obsolete + H2O  (cytosol)
   Genes: (k141_16_31 and k141_68_39) or (k141_37_31 and k141_68_39) or (k141_16_31 and k141_68_39 and k141_68_40) or (k141_37_31 and k141_68_39 and k141_68_40)

124. Ribonucleoside triphosphate reductase  GTP, EC 1.17.4.2
   GTP + Reduced thioredoxin => DGTP + H2O + Oxidized thioredoxin  (cytosol)
   Genes: k141_119_129 or k141_68_39

125. Ribonucleoside-triphosphate reductase (GTP) (flavodoxin)
   Flavodoxin (reduced) - obsolete + GTP => DGTP + Flavodoxin (oxidized) - obsolete + H2O  (cytosol)
   Genes: (k141_16_31 and k141_68_39) or (k141_37_31 and k141_68_39) or (k141_16_31 and k141_68_39 and k141_68_40) or (k141_37_31 and k141_68_39 and k141_68_40)

Genes: k141_84_13, k141_119_124, k141_108_111, k141_104_40, k141_108_110, k141_115_21, k141_120_161, k141_89_29, k141_22_207, k141_57_46, k141_68_287, k141_42_28, k141_53_12, k141_87_80, k141_108_33, k141_68_227, k141_112_77, k141_68_126, k141_122_2, k141_16_38, k141_35_6, k141_58_126, k141_83_23, k141_108_35, k141_119_85, k141_101_169, k141_78_10, k141_108_74, k141_54_10, k141_66_9, k141_94_68, k141_104_9, k141_37_38, k141_50_31, k141_68_128, k141_5_38, k141_94_63, k141_119_108, k141_71_50, k141_119_100, k141_120_14, k141_52_38, k141_94_45, k141_119_188, k141_52_26, k141_104_56, k141_91_13, k141_98_16, k141_54_11, k141_112_131, k141_104_83, k141_119_129, k141_119_211, k141_1_15, k141_87_45, k141_68_39, k141_16_31, k141_37_31, k141_68_40, k141_68_214, k141_119_116, k141_104_32